One subsystem of AGORA2 Salmonella enterica subsp enterica serovar Enteritidis str P125109, a genome-scale metabolic model of Salmonella enterica subsp enterica serovar Enteritidis str P125109, version 2.01: 3 reactions and 1 gene.

1. a-galactosidase (melibiose), EC 3.2.1.22
   H2O + Melibiose -> D-Galactose + D-glucose  (cytosol)
   Genes: SEN_RS21185

2. a-galactosidase (stachyose), EC 3.2.1.22
   H2O + Stachyose <-> D-Galactose + Raffinose  (cytosol)
   Genes: SEN_RS21185

3. Raffinose galactohydrolase, EC 3.2.1.22
   H2O + Raffinose -> D-Galactose + Sucrose  (cytosol)
   Genes: SEN_RS21185

Subsystem: Plant polysaccharide degradation